One subsystem of AGORA2 Haemophilus haemolyticus M19501, a genome-scale metabolic model of Haemophilus haemolyticus M19501, version 2.01: 135 reactions and 115 genes.
Reactions are grouped by the subsystem they have in other AGORA2 strains.

1. Demand for ATP, Cytosolic
   ATP + H2O => ADP + H+ + phosphate  (cytoplasm)

2. DNA replication
   => DNA replication  (cytoplasm)
   Genes: g.23309.CDS.1797 and g.23309.CDS.977 and g.23309.CDS.1463 and g.23309.CDS.55 and (g.23309.CDS.1398 or g.23309.CDS.574) and g.23309.CDS.541 and g.23309.CDS.991 and g.23309.CDS.1366 and unknown genes and g.23309.CDS.761 and (g.23309.CDS.101 or g.23309.CDS.230) and (g.23309.CDS.287 or g.23309.CDS.597) and unknown gene and g.23309.CDS.1540 and g.23309.CDS.460 and unknown genes and g.23309.CDS.738 and g.23309.CDS.268 and unknown genes and g.23309.CDS.1810

3. Protein biosynthesis
   => Protein biosynthesis  (cytoplasm)
   Genes: g.23309.CDS.1141 and g.23309.CDS.1024 and unknown gene and (g.23309.CDS.1433 or g.23309.CDS.39) and g.23309.CDS.1805 and g.23309.CDS.1328 and (g.23309.CDS.839 or g.23309.CDS.1448) and g.23309.CDS.807 and g.23309.CDS.1813 and g.23309.CDS.1547 and g.23309.CDS.880 and g.23309.CDS.1173 and g.23309.CDS.523 and g.23309.CDS.1706 and unknown gene and g.23309.CDS.1657 and g.23309.CDS.1647 and g.23309.CDS.1091 and g.23309.CDS.981 and g.23309.CDS.762 and g.23309.CDS.433 and (g.23309.CDS.903 or g.23309.CDS.1431) and g.23309.CDS.1394 and g.23309.CDS.1306 and g.23309.CDS.427 and g.23309.CDS.1795 and g.23309.CDS.1707 and g.23309.CDS.556 and g.23309.CDS.206 and g.23309.CDS.152 and g.23309.CDS.226 and g.23309.CDS.1491 and g.23309.CDS.1825 and g.23309.CDS.1009 and g.23309.CDS.1571 and g.23309.CDS.366 and g.23309.CDS.1487 and g.23309.CDS.479 and g.23309.CDS.1259 and g.23309.CDS.1167 and g.23309.CDS.668 and g.23309.CDS.144 and g.23309.CDS.1684 and g.23309.CDS.795 and g.23309.CDS.1597 and unknown gene and g.23309.CDS.1291 and g.23309.CDS.1459 and g.23309.CDS.1490 and g.23309.CDS.468 and g.23309.CDS.787 and g.23309.CDS.1383 and g.23309.CDS.1130 and g.23309.CDS.1050 and g.23309.CDS.684 and g.23309.CDS.1703 and g.23309.CDS.1377 and g.23309.CDS.1620 and g.23309.CDS.1443 and g.23309.CDS.1399 and g.23309.CDS.1082 and g.23309.CDS.673 and g.23309.CDS.1271 and (g.23309.CDS.503 or g.23309.CDS.1643) and g.23309.CDS.836 and (g.23309.CDS.1252 or g.23309.CDS.899) and g.23309.CDS.1125 and g.23309.CDS.1258 and (g.23309.CDS.754 or g.23309.CDS.1781 or g.23309.CDS.796 or g.23309.CDS.1670) and g.23309.CDS.1708 and g.23309.CDS.1663 and g.23309.CDS.1343 and g.23309.CDS.263 and (g.23309.CDS.1526 or g.23309.CDS.861) and g.23309.CDS.445 and g.23309.CDS.1550 and g.23309.CDS.1698

4. RNA transcription
   => RNA transcription  (cytoplasm)
   Genes: unknown gene and g.23309.CDS.1035 and g.23309.CDS.89 and g.23309.CDS.6 and g.23309.CDS.384 and g.23309.CDS.1591 and unknown gene and g.23309.CDS.1417 and (g.23309.CDS.1605 or g.23309.CDS.789) and g.23309.CDS.986 and (g.23309.CDS.860 or g.23309.CDS.1555) and g.23309.CDS.975 and g.23309.CDS.381

Boundary reactions, cytoplasm, leaves the system: 4-Hydroxy-benzyl alcohol; 5-Methylthio-D-ribose; L-homocysteine; KDO(2)-lipid IV(A) with laurate.

Boundary reactions, cytoplasm, both ways: 4,5-dihydroxy-2,3-pentanedione; Produced biomass.

Boundary reactions, extracellular, both ways: meso-2,6-Diaminoheptanedioate; L-dopa; 4-Aminobenzoate; 4-hydroxybenzoate; 5-Fluorouracil; 5-hydroxy-L-tryptophan; 7-Aminoclonazepam; Acetate; N-acetyl-D-glucosamine; Adenosine; L-alanine; L-alanyl-L-aspartate; L-alanyl-L-glutamine; L-alanyl-L-glutamate; L-alanylglycine; L-alanyl-L-histidine; L-alanyl-L-leucine; L-alanyl-L-threonine; 7-Amino Nitrozepam; Arbutin; L-arginine; L-asparagine; L-aspartate; calcium(2+); Cadmium; L-cysteinylglycine; Chloramphenicol; Choline; Chloride; Carbon dioxide; Co2+; Cu2+; Cytidine; Clonazepam; 2-deoxyadenosine; Deoxycytidine; Gemcitabine; 2,2-Difluorodeoxyuridine; Deoxyguanosine; Deoxyinosine; Dopamine; Deoxyuridine; 5-Fluorocytosine; Fe3+; Folate; Formate; D-Fructose; Fumarate; D-Galactose; galactitol; D-Glucosamine; D-glucose; L-glutamate; Glycyl-L-asparagine; Glycyl-L-aspartate; Glycerol; Glycerol 3-phosphate; Gly-Cys; Glycyl-L-glutamine; Glycyl-L-glutamate; Glycylleucine; Glycyl-L-methionine; Glycylphenylalanine; Glycylproline; Glycyl-L-tyrosine; Guanine; proton; Water; Hexadecanoate (n-C16:0); L-histidine; L-isoleucine; Inosine; potassium; D-lactate; L-lactate; L-leucine; L-malate; Maltose; D-Mannose; D-Methionine; L-methionine; L-methionyl-L-alanine; L-Methionine Sulfoxide; magnesium; Mn2+; D-Mannitol; Sodium; Nitrosochloramphenicol; Ammonium; NMN; Nitrazepam, Benzalin, Neozepam; O2; octadecanoate (n-C18:0); Ornithine; L-phenylalanine; Protoheme; hydrogenphosphate; (R)-Pantothenate; Diphosphate; Phenylpropanoate; L-proline; Putrescine; Pyridoxamine; Pyridoxal; Pyridoxine; D-ribose; Salicin; D-glucitol; L-serine; Siroheme; sulfate; Spermidine; Serotonin; Succinate; Sucrose; Thiamin; Thymidine; Trehalose; Tryptamine; tetradecanoate (n-C14:0); L-tyrosine; uracil; Uridine; L-valine; Zinc.

Genes: g.23309.CDS.1797, g.23309.CDS.977, g.23309.CDS.1463, g.23309.CDS.55, g.23309.CDS.1398, g.23309.CDS.574, g.23309.CDS.541, g.23309.CDS.991, g.23309.CDS.1366, g.23309.CDS.761, g.23309.CDS.101, g.23309.CDS.230, g.23309.CDS.287, g.23309.CDS.597, g.23309.CDS.1540, g.23309.CDS.460, g.23309.CDS.738, g.23309.CDS.268, g.23309.CDS.1810, g.23309.CDS.1141, g.23309.CDS.1024, g.23309.CDS.1433, g.23309.CDS.39, g.23309.CDS.1805, g.23309.CDS.1328, g.23309.CDS.839, g.23309.CDS.1448, g.23309.CDS.807, g.23309.CDS.1813, g.23309.CDS.1547, g.23309.CDS.880, g.23309.CDS.1173, g.23309.CDS.523, g.23309.CDS.1706, g.23309.CDS.1657, g.23309.CDS.1647, g.23309.CDS.1091, g.23309.CDS.981, g.23309.CDS.762, g.23309.CDS.433, g.23309.CDS.903, g.23309.CDS.1431, g.23309.CDS.1394, g.23309.CDS.1306, g.23309.CDS.427, g.23309.CDS.1795, g.23309.CDS.1707, g.23309.CDS.556, g.23309.CDS.206, g.23309.CDS.152, g.23309.CDS.226, g.23309.CDS.1491, g.23309.CDS.1825, g.23309.CDS.1009, g.23309.CDS.1571, g.23309.CDS.366, g.23309.CDS.1487, g.23309.CDS.479, g.23309.CDS.1259, g.23309.CDS.1167, g.23309.CDS.668, g.23309.CDS.144, g.23309.CDS.1684, g.23309.CDS.795, g.23309.CDS.1597, g.23309.CDS.1291, g.23309.CDS.1459, g.23309.CDS.1490, g.23309.CDS.468, g.23309.CDS.787, g.23309.CDS.1383, g.23309.CDS.1130, g.23309.CDS.1050, g.23309.CDS.684, g.23309.CDS.1703, g.23309.CDS.1377, g.23309.CDS.1620, g.23309.CDS.1443, g.23309.CDS.1399, g.23309.CDS.1082, g.23309.CDS.673, g.23309.CDS.1271, g.23309.CDS.503, g.23309.CDS.1643, g.23309.CDS.836, g.23309.CDS.1252, g.23309.CDS.899, g.23309.CDS.1125, g.23309.CDS.1258, g.23309.CDS.754, g.23309.CDS.1781, g.23309.CDS.796, g.23309.CDS.1670, g.23309.CDS.1708, g.23309.CDS.1663, g.23309.CDS.1343, g.23309.CDS.263, g.23309.CDS.1526, g.23309.CDS.861, g.23309.CDS.445, g.23309.CDS.1550, g.23309.CDS.1698, g.23309.CDS.1035, g.23309.CDS.89, g.23309.CDS.6, g.23309.CDS.384, g.23309.CDS.1591, g.23309.CDS.1417, g.23309.CDS.1605, g.23309.CDS.789, g.23309.CDS.986, g.23309.CDS.860, g.23309.CDS.1555, g.23309.CDS.975, g.23309.CDS.381

Subsystem: Exchange/demand reaction